Organism: Homo sapiens
Category: Metabolic

## Summary
A triglyceride (TG, triacylglycerol, TAG, or triacylglyceride) is an ester derived from glycerol and three fatty acids. Triglycerides are the main constituents of body fat in humans and other animals, as well as vegetable fat. They are also present in the blood to enable the bidirectional transference of adipose fat and blood glucose from the liver, and are a major component of human skin oils. (Wikipedia) De novo biosynthesis of triglycerides is also known as the phosphatidic acid pathway, and it is mainly associated with the liver and adipose tissue. All membrane-localized enzymes are coloured dark green in the image. First, dihydroxyacetone phosphate (or glycerone phosphate) from glycolysis is used by the cytosolic enzyme glycerol-3-phosphate dehydrogenase [NAD(+)] to synthesize sn-glycerol 3-phosphate. Second, the mitochondrial outer membrane enzyme glycerol-3-phosphate acyltransferase esterifies an acyl-group to the sn-1 position of sn-glycerol 3-phosphate to form 1-acyl-sn-glycerol 3-phosphate (lysophosphatidic acid or LPA). The next three steps are localized to the endoplasmic reticulum membrane. The enzyme 1-acyl-sn-glycerol-3-phosphate acyltransferase converts LPA into phosphatidic acid (1,2-diacyl-sn-glycerol 3-phosphate) by esterifying an acyl-group to the sn-2 position of the glycerol backbone. Next, magnesium-dependent phosphatidate phosphatase catalyzes the conversion of phosphatidic acid into diacylglycerol. Last, the enzyme diacylglycerol O-acyltransferase synthesizes triacylglycerol from diacylglycerol and a fatty acyl-CoA.

## Proteins
Glycerol-3-phosphate acyltransferase 1, mitochondrial (GPAM, Q9HCL2); Glycerol-3-phosphate dehydrogenase [NAD(+)], cytoplasmic (GPD1, P21695); 1-acyl-sn-glycerol-3-phosphate acyltransferase alpha (AGPAT1, Q99943); Diacylglycerol O-acyltransferase 1 (DGAT1, O75907); Phosphatidate phosphatase LPIN1 (LPIN1, Q14693)

## Metabolites
Coenzyme A; DG(22:5(4Z,7Z,10Z,13Z,16Z)/24:1(15Z)/0:0); Dihydroxyacetone phosphate; Glycerol 3-phosphate; Hydrogen Ion; LPA(22:5(4Z,7Z,10Z,13Z,16Z)/0:0); NAD; NADH; Nervonoyl-CoA; Osbondoyl-CoA; PA(22:5(4Z,7Z,10Z,13Z,16Z)/24:1(15Z)); Phosphate; Stearidonoyl-CoA; TG(22:5(4Z,7Z,10Z,13Z,16Z)/24:1(15Z)/18:4(6Z,9Z,12Z,15Z)); Water

## Steps
1. NADH + Dihydroxyacetone phosphate + Hydrogen Ion => NAD + Glycerol 3-phosphate; catalyst: Glycerol-3-phosphate dehydrogenase [NAD(+)], cytoplasmic (GPD1)
2. Osbondoyl-CoA + Glycerol 3-phosphate => Coenzyme A + LPA(22:5(4Z,7Z,10Z,13Z,16Z)/0:0); catalyst: Glycerol-3-phosphate acyltransferase 1, mitochondrial (GPAM)
3. Nervonoyl-CoA + LPA(22:5(4Z,7Z,10Z,13Z,16Z)/0:0) => Coenzyme A + PA(22:5(4Z,7Z,10Z,13Z,16Z)/24:1(15Z)); catalyst: 1-acyl-sn-glycerol-3-phosphate acyltransferase alpha (AGPAT1)
4. Water + PA(22:5(4Z,7Z,10Z,13Z,16Z)/24:1(15Z)) => DG(22:5(4Z,7Z,10Z,13Z,16Z)/24:1(15Z)/0:0) + Phosphate; catalyst: Phosphatidate phosphatase LPIN1 (LPIN1)
5. DG(22:5(4Z,7Z,10Z,13Z,16Z)/24:1(15Z)/0:0) + Stearidonoyl-CoA => Coenzyme A + TG(22:5(4Z,7Z,10Z,13Z,16Z)/24:1(15Z)/18:4(6Z,9Z,12Z,15Z)); catalyst: Diacylglycerol O-acyltransferase 1 (DGAT1)

## Linked pathways
Glycolysis via Dihydroxyacetone phosphate

## References
PMID 18238778, PMID 21873652, PMID 16214399, PMID 8944226, PMID 24549054, PMID 7772607, PMID 14702039, PMID 17974005

Pathway: De Novo Triacylglycerol Biosynthesis TG(22:5(4Z,7Z,10Z,13Z,16Z)/24:1(15Z)/18:4(6Z,9Z,12Z,15Z)) (SMP0025536, PW026411)